SRR9220222.asm1 (Gibbons-Lab/2021_microbiome_course_data): Phosphonate and phosphinate metabolism
Organism: an organism or community that the file does not name
3 reactions and 1 gene.
The model file names no subsystems; reactions are grouped by the subsystem or pathway that their identifiers have in BiGG, VMH, KEGG or MetaCyc, so a group may be only a fragment of its pathway.

1. 2 aminoethylphosphonate pyruvate transaminase (AEPTA)
   2-Aminoethylphosphonate + Pyruvate ⇌ L-Alanine + Phosphonoacetaldehyde + H+  (cytosol)

2. Phosphonoaldehyde dehydrogenase   NADH (PALDO2)
   NADH + O2 + Phosphonoacetaldehyde ⇌ H2O + NAD+ + Phosphonoacetate  (cytosol)

3. Phosphonoacetate hydrolase (PHNACH)
   H2O + Phosphonoacetate → Acetate + Phosphate  (cytosol)
   Genes: k141_62_93